O-Antigen nucleotide sugar biosynthesis - Bacillus cereus ATCC 14579
KEGG pathway bce00541
Organism: Bacillus cereus ATCC 14579 (Prokaryotes > Bacteria > Bacilli > Bacillus)
Projected from a reference pathway through KEGG orthologs, so not all of it need apply to this organism.
Class: Metabolism > Glycan biosynthesis and metabolism

[dTDP-L-Rha biosynthesis, Glc-1P => dTDP-L-Rha (module M00793, complete in this genome)]
1. D-Glucose 1-phosphate => dTDP-glucose. dTTP + D-Glucose 1-phosphate <=> Diphosphate + dTDP-glucose (R02328, EC 2.7.7.24). Catalysed by glucose-1-phosphate thymidylyltransferase: BC1212.
2. dTDP-glucose => dTDP-4-oxo-6-deoxy-D-glucose. dTDP-glucose <=> dTDP-4-oxo-6-deoxy-D-glucose + H2O (R06513, EC 4.2.1.46). Catalysed by dTDP-glucose 4,6-dehydratase: BC1214.
3. dTDP-4-oxo-6-deoxy-D-glucose <=> dTDP-4-dehydro-beta-L-rhamnose (R06514, EC 5.1.3.13). Catalysed by dTDP-4-dehydrorhamnose 3,5-epimerase: BC1213.
4. dTDP-4-dehydro-beta-L-rhamnose => dTDP-L-rhamnose. dTDP-L-rhamnose + NADP+ <=> dTDP-4-dehydro-beta-L-rhamnose + NADPH + H+ (R02777, EC 1.1.1.133). Catalysed by dTDP-4-dehydrorhamnose reductase: BC1215.

[UDP-yelosamine biosynthesis, UDP-GlcNAc => UDP-yelosamine (module M01033, complete in this genome)]
1. UDP-N-acetyl-alpha-D-glucosamine => UDP-2-acetamido-4-dehydro-2,6-dideoxyglucose. UDP-N-acetyl-alpha-D-glucosamine <=> UDP-2-acetamido-4-dehydro-2,6-dideoxyglucose + H2O (R10266, EC 4.2.1.135). Catalysed by UDP-N-acetylglucosamine 4,6-dehydratase: BC5274; UDP-N-acetylglucosamine 4,6-dehydratase: BC3750.
2. UDP-2-acetamido-4-dehydro-2,6-dideoxyglucose => UDP-2-acetamido-4-amino-2,4,6-trideoxy-D-galactose. UDP-2-acetamido-4-dehydro-2,6-dideoxyglucose + L-Glutamate <=> UDP-2-acetamido-4-amino-2,4,6-trideoxy-D-galactose + 2-Oxoglutarate (R13442, EC 2.6.1.-). Catalysed by UDP-4-amino-4,6-dideoxy-N-acetyl-beta-L-altrosamine / UDP-2-acetamido-4-dehydro-2,6-dideoxyglucose transaminase: BC5273.
3. UDP-2-acetamido-4-amino-2,4,6-trideoxy-D-galactose => UDP-yelosamine. ATP + UDP-2-acetamido-4-amino-2,4,6-trideoxy-D-galactose + 2-Oxoglutarate <=> ADP + Orthophosphate + UDP-yelosamine (R13401, EC 6.3.2.65). Catalysed by UDP-2-acetamido-4-amino-2,4,6-trideoxy-alpha-D-galactose:2-oxoglutarate ligase: BC5272.

[UDP-XylNAc biosynthesis, UDP-GlcNAc => UDP-XylNAc (module M01005, complete in this genome)]
1. UDP-N-acetyl-alpha-D-glucosamine => UDP-N-acetyl-2-amino-2-deoxy-D-glucuronate. UDP-N-acetyl-alpha-D-glucosamine + 2 NAD+ + H2O <=> UDP-N-acetyl-2-amino-2-deoxy-D-glucuronate + 2 NADH + 2 H+ (R00421, EC 1.1.1.136). Catalysed by UDP-N-acetyl-D-glucosamine dehydrogenase: BC0487.
2. UDP-N-acetyl-2-amino-2-deoxy-D-glucuronate => UDP-N-acetyl-alpha-D-xylosamine. UDP-N-acetyl-2-amino-2-deoxy-D-glucuronate <=> UDP-N-acetyl-alpha-D-xylosamine + CO2 (R13350, EC 4.1.1.128). Catalysed by UDP-N-acetyl-alpha-D-glucosaminuronate decarboxylase: BC0488.

[CDP-Abe biosynthesis, Glc-1P => CDP-Abe (module M01030, partly present)]
1. D-Glucose 1-phosphate <=> CDP-glucose. CTP + D-Glucose 1-phosphate <=> Diphosphate + CDP-glucose (R00956, EC 2.7.7.33). Catalysed by glucose-1-phosphate cytidylyltransferase: BC3358, BC3514.
2. CDP-glucose => CDP-4-dehydro-6-deoxy-D-glucose. CDP-glucose <=> CDP-4-dehydro-6-deoxy-D-glucose + H2O (R02426, EC 4.2.1.45). Catalysed by CDP-glucose 4,6-dehydratase: BC3359, BC3517.
3. CDP-4-dehydro-6-deoxy-D-glucose => CDP-4-dehydro-3,6-dideoxy-D-glucose. Reaction R03391 or R03392. No gene is listed for this step.
4. CDP-4-dehydro-3,6-dideoxy-D-glucose => CDP-abequose. Reaction R08711. No gene is listed for this step.

[Further reactions]
  UDP-glucose => UDP-glucuronate. UDP-glucose + H2O + 2 NAD+ <=> UDP-glucuronate + 2 NADH + 2 H+ (R00286, EC 1.1.1.22). Catalysed by UDPglucose 6-dehydrogenase: BC5202.
  dTDP-4-amino-4,6-dideoxy-D-glucose => dTDP-4-acetamido-4,6-dideoxy-D-glucose. Acetyl-CoA + dTDP-4-amino-4,6-dideoxy-D-glucose <=> CoA + dTDP-4-acetamido-4,6-dideoxy-D-glucose (R10174, EC 2.3.1.209). Catalysed by dTDP-4-amino-4,6-dideoxy-D-glucose acyltransferase: BC1945.
  UDP-2-acetamido-4-dehydro-2,6-dideoxyglucose => UDP-2-acetamido-2,6-dideoxy-alpha-D-glucose. UDP-2-acetamido-4-dehydro-2,6-dideoxyglucose + NADPH + H+ <=> UDP-2-acetamido-2,6-dideoxy-alpha-D-glucose + NADP+ (R12556, EC 1.1.1.-). Catalysed by UDP-4-keto-6-deoxy-GlcNAc-4-reductase: BC3749.
  UDP-N-acetyl-alpha-D-glucosamine <=> UDP-N-acetyl-D-mannosamine (R00420, EC 5.1.3.14). Catalysed by UDP-N-acetylglucosamine 2-epimerase (non-hydrolysing): BC5201.
  D-Mannose 1-phosphate <=> GDP-mannose. GTP + D-Mannose 1-phosphate <=> Diphosphate + GDP-mannose (R00885, EC 2.7.7.13). Catalysed by mannose-1-phosphate guanylyltransferase / phosphomannomutase: BC4264.
  D-Glucose 1-phosphate <=> UDP-glucose. UTP + D-Glucose 1-phosphate <=> Diphosphate + UDP-glucose (R00289, EC 2.7.7.9). Catalysed by UTP--glucose-1-phosphate uridylyltransferase: BC4918, BC5275.
  N-Acetyl-alpha-D-glucosamine 1-phosphate => UDP-N-acetyl-alpha-D-glucosamine. UTP + N-Acetyl-alpha-D-glucosamine 1-phosphate <=> Diphosphate + UDP-N-acetyl-alpha-D-glucosamine (R00416, EC 2.7.7.23). Catalysed by bifunctional UDP-N-acetylglucosamine pyrophosphorylase / glucosamine-1-phosphate N-acetyltransferase: BC0054.

[Modules complete in this genome]
  dTDP-L-Rha biosynthesis, Glc-1P => dTDP-L-Rha (M00793)
  UDP-D-FucNAc4N biosynthesis, UDP-GlcNAc => UDP-D-FucNAc4N (M01037)
  UDP-yelosamine biosynthesis, UDP-GlcNAc => UDP-yelosamine (M01033)
  UDP-QuiNAc biosynthesis, UDP-GlcNAc => UDP-QuiNAc (M01009)
  UDP-XylNAc biosynthesis, UDP-GlcNAc => UDP-XylNAc (M01005)
